Taurine and hypotaurine metabolism in Levilactobacillus brevis
Subsystem of Lactobacillus brevis strain 3M004 (Tjmoutinho/Lactobacillus), a genome-scale metabolic model of Levilactobacillus brevis. It holds 3 reactions and 4 genes.
The model file names no subsystems; reactions are grouped by the subsystem or pathway that their identifiers have in BiGG, VMH, KEGG or MetaCyc, so a group may be only a fragment of its pathway.

1. ATP:acetate phosphotransferase, EC 2.7.2.1, 2.7.2.15
   ATP + Acetate <=> ADP + Acetylphosphate  (cytosol)
   Genes: 1580_._128_._peg_._1207 or 1580_._128_._peg_._2230

2. acetyl-CoA:phosphate acetyltransferase, EC 2.3.1.8
   Phosphate + Acetyl-CoA <=> CoA + Acetylphosphate  (cytosol)
   Genes: 1580_._128_._peg_._2037

3. L-arginine:taurine amidinotransferase, EC 2.1.4.1
   L-Arginine + Taurine <=> Ornithine + Taurocyamine  (cytosol)
   Genes: 1580_._128_._peg_._151

Genes: 1580_._128_._peg_._1207, 1580_._128_._peg_._2230, 1580_._128_._peg_._151, 1580_._128_._peg_._2037